One subsystem of Lactobacillus rhamnosus strain IBL027 (Tjmoutinho/Lactobacillus), a genome-scale metabolic model of Lacticaseibacillus rhamnosus: 17 reactions and 18 genes.
The model file names no subsystems; reactions are grouped by the subsystem or pathway that their identifiers have in BiGG, VMH, KEGG or MetaCyc, so a group may be only a fragment of its pathway.

1. L-ribulose-5-phosphate 4-epimerase, EC 5.1.3.4
   L-ribulose-5-phosphate ⇌ D-Xylulose5-phosphate  (cytosol)
   Genes: 47715_._311_._peg_._2263

2. ATP:D-xylulose 5-phosphotransferase, EC 2.7.1.17
   ATP + D-Lyxulose ⇌ ADP + H+ + D-Xylulose5-phosphate  (cytosol)
   Genes: 47715_._311_._peg_._230

3. ATP:D-ribulose 5-phosphotransferase, EC 2.7.1.16, 2.7.1.47
   ATP + D-Ribulose ⇌ ADP + H+ + D-Ribulose5-phosphate  (cytosol)
   Genes: 47715_._311_._peg_._3044

4. D-xylose aldose-ketose-isomerase, EC 5.3.1.5
   Xylose ⇌ D-Lyxulose  (cytosol)
   Genes: 47715_._311_._peg_._100 or 47715_._311_._peg_._2107

5. UTP:alpha-D-glucose-1-phosphate uridylyltransferase, EC 2.7.7.9
   UTP + Glucose-1-phosphate ⇌ PPi + UDP-glucose  (cytosol)
   Genes: 47715_._311_._peg_._127

6. ATP:3-dehydro-L-gulonate 6-phosphotransferase, EC 2.7.1.53
   ATP + 3-Dehydro-L-gulonate ⇌ ADP + H+ + 3-keto-L-gulonate-6-phosphate  (cytosol)
   Genes: 47715_._311_._peg_._3081

7. D-Galacturonate aldose-ketose-isomerase, EC 5.3.1.12
   D-Galacturonate ⇌ D-Tagaturonate  (cytosol)
   Genes: 47715_._311_._peg_._1598

8. ATP:L-xylulose 1-phosphotransferase, EC 2.7.1.5
   ATP + L-Lyxulose ⇌ ADP + H+ + L-Xylulose 1-phosphate  (cytosol)
   Genes: 47715_._311_._peg_._152 or 47715_._311_._peg_._3081

9. L-xylulose 1-phosphate glycolaldehyde-lyase (glycerone-phosphate-forming), EC 4.1.2.19
   L-Xylulose 1-phosphate ⇌ Glycerone-phosphate + Glycolaldehyde  (cytosol)
   Genes: 47715_._311_._peg_._1550

10. L-ribulose-5-phosphate 3-epimerase, EC 5.-.-.-, 5.1.3.1, 5.1.3.22
   L-ribulose-5-phosphate ⇌ L-Xylulose 5-phosphate  (cytosol)
   Genes: 47715_._311_._peg_._1417 or 47715_._311_._peg_._2604 or 47715_._311_._peg_._981

11. ATP:L-xylulose 5-phosphotransferase, EC 2.7.1.53
   ATP + L-Lyxulose ⇌ ADP + H+ + L-Xylulose 5-phosphate  (cytosol)
   Genes: 47715_._311_._peg_._3081

12. D-Mannonate:NAD+ 5-oxidoreductase, EC 1.1.1.57
   NAD + D-Mannonate ⇌ NADH + H+ + D-Fructuronate  (cytosol)
   Genes: 47715_._311_._peg_._1596

13. D-glucuronate aldose-ketose-isomerase, EC 5.3.1.12
   Glucuronate ⇌ D-Fructuronate  (cytosol)
   Genes: 47715_._311_._peg_._1598

14. L-Arabitol:NADP+ 1-oxidoreductase, EC 1.1.1.21
   NADP + L-Lyxitol ⇌ NADPH + H+ + L-Arabinose  (cytosol)
   Genes: 47715_._311_._peg_._1495

15. L-Arabinose aldose-ketose-isomerase, EC 5.3.1.4
   L-Arabinose ⇌ L-Ribulose  (cytosol)
   Genes: 47715_._311_._peg_._3004

16. D-mannonate hydro-lyase, EC 4.2.1.8
   D-Mannonate → H2O + 2-keto-3-deoxygluconate  (cytosol)
   Genes: 47715_._311_._peg_._1597

17. 2-Dehydro-3-deoxy-D-gluconate:NAD+ 5-oxidoreductase, EC 1.1.1.125, 1.1.1.127
   NAD + 2-keto-3-deoxygluconate ⇌ NADH + H+ + 2,5-Diketo-3-deoxy-D-gluconate  (cytosol)
   Genes: 47715_._311_._peg_._2228 or 47715_._311_._peg_._2228

Subsystem: Pentose and glucuronate interconversions